Pathway: Biosynthesis of secondary metabolites - Lathyrus oleraceus (garden pea) (part 2 of 6)
KEGG pathway psat01110
Organism: Lathyrus oleraceus (garden pea) (Eukaryotes > Plants > Eudicots > Pea family)
Genes are placed on KEGG's reference pathway by orthology. The organism may not use every step.

Phylloquinone biosynthesis, chorismate (+ phytyl-PP) => phylloquinol (module M00932, complete in this genome):
Step 3: 2-Succinyl-5-enolpyruvyl-6-hydroxy-3-cyclohexene-1-carboxylate <=> (1R,6R)-6-Hydroxy-2-succinylcyclohexa-2,4-diene-1-carboxylate. 2-Succinyl-5-enolpyruvyl-6-hydroxy-3-cyclohexene-1-carboxylate <=> (1R,6R)-6-Hydroxy-2-succinylcyclohexa-2,4-diene-1-carboxylate + Pyruvate (R08166, EC 4.2.99.20). Catalysed by isochorismate synthase / 2-succinyl-5-enolpyruvyl-6-hydroxy-3-cyclohexene-1-carboxylate synthase / 2-succinyl-6-hydroxy-2,4-cyclohexadiene-1-carboxylate synthase / o-succinylbenzoate synthase: 127074909.
Step 4: (1R,6R)-6-Hydroxy-2-succinylcyclohexa-2,4-diene-1-carboxylate <=> 2-Succinylbenzoate. 2-Succinylbenzoate + H2O <=> (1R,6R)-6-Hydroxy-2-succinylcyclohexa-2,4-diene-1-carboxylate (R04031, EC 4.2.1.113). Catalysed by isochorismate synthase / 2-succinyl-5-enolpyruvyl-6-hydroxy-3-cyclohexene-1-carboxylate synthase / 2-succinyl-6-hydroxy-2,4-cyclohexadiene-1-carboxylate synthase / o-succinylbenzoate synthase: 127074909.
Step 5: 2-Succinylbenzoate <=> 2-Succinylbenzoyl-CoA. ATP + 2-Succinylbenzoate + CoA <=> AMP + Diphosphate + 2-Succinylbenzoyl-CoA (R04030, EC 6.2.1.26). Catalysed by o-succinylbenzoate---CoA ligase: 127075372.
Step 6: 2-Succinylbenzoyl-CoA <=> 1,4-Dihydroxy-2-naphthoyl-CoA. 2-Succinylbenzoyl-CoA <=> 1,4-Dihydroxy-2-naphthoyl-CoA + H2O (R07263, EC 4.1.3.36). Catalysed by naphthoate synthase: 127075075.
Step 7: 1,4-Dihydroxy-2-naphthoyl-CoA <=> 1,4-Dihydroxy-2-naphthoate. 1,4-Dihydroxy-2-naphthoyl-CoA + H2O <=> 1,4-Dihydroxy-2-naphthoate + CoA (R07262, EC 3.1.2.28). Catalysed by 1,4-dihydroxy-2-naphthoyl-CoA hydrolase: 127115372, 127138518.
Step 8: 1,4-Dihydroxy-2-naphthoate => 2-Carboxy-1,4-naphthoquinone. Reaction R12254. No gene is listed for this step.
Step 9: 2-Carboxy-1,4-naphthoquinone + Phytyl diphosphate <=> 2-Phytyl-1,4-naphthoquinone. Phytyl diphosphate + 2-Carboxy-1,4-naphthoquinone <=> 2-Phytyl-1,4-naphthoquinone + Diphosphate + CO2 (R12255, EC 2.5.1.130). Catalysed by 2-carboxy-1,4-naphthoquinone phytyltransferase: 127101391.
Step 10: 2-Phytyl-1,4-naphthoquinone <=> Demethylphylloquinol. 2-Phytyl-1,4-naphthoquinone + NADPH + H+ <=> Demethylphylloquinol + NADP+ (R11061, EC 1.6.5.12). Catalysed by demethylphylloquinone reductase: 127104529.
Step 11: Demethylphylloquinol <=> Phylloquinol. Demethylphylloquinol + S-Adenosyl-L-methionine <=> Phylloquinol + S-Adenosyl-L-homocysteine (R04994, EC 2.1.1.329). Catalysed by demethylphylloquinol methyltransferase: 127119279.

Riboflavin biosynthesis, plants and bacteria, GTP => riboflavin/FMN/FAD (module M00125, complete in this genome):
Step 1: GTP <=> 2,5-Diamino-6-(5-phospho-D-ribosylamino)pyrimidin-4(3H)-one. GTP + 4 H2O <=> Formate + 2,5-Diamino-6-(5-phospho-D-ribosylamino)pyrimidin-4(3H)-one + 2 Orthophosphate (R00425, EC 3.5.4.25). Catalysed by 3,4-dihydroxy 2-butanone 4-phosphate synthase / GTP cyclohydrolase II: 127084425, 127087129, 127100957.
Step 2: 2,5-Diamino-6-(5-phospho-D-ribosylamino)pyrimidin-4(3H)-one <=> 5-Amino-6-(5'-phosphoribosylamino)uracil. 2,5-Diamino-6-(5-phospho-D-ribosylamino)pyrimidin-4(3H)-one + H2O <=> 5-Amino-6-(5'-phosphoribosylamino)uracil + Ammonia (R03459, EC 3.5.4.26). Catalysed by diaminohydroxyphosphoribosylaminopyrimidine deaminase / 5-amino-6-(5-phosphoribosylamino)uracil reductase: 127073335, 127126970.
Step 3: 5-Amino-6-(5'-phosphoribosylamino)uracil <=> 5-Amino-6-(5'-phospho-D-ribitylamino)uracil. 5-Amino-6-(5'-phospho-D-ribitylamino)uracil + NADP+ <=> 5-Amino-6-(5'-phosphoribosylamino)uracil + NADPH + H+ (R03458, EC 1.1.1.193). Catalysed by diaminohydroxyphosphoribosylaminopyrimidine deaminase / 5-amino-6-(5-phosphoribosylamino)uracil reductase: 127073335, 127126970.
Step 4: 5-Amino-6-(5'-phospho-D-ribitylamino)uracil <=> 5-Amino-6-(1-D-ribitylamino)uracil. 5-Amino-6-(5'-phospho-D-ribitylamino)uracil + H2O <=> 5-Amino-6-(1-D-ribitylamino)uracil + Orthophosphate (R07280, EC 3.1.3.104). Catalysed by FMN hydrolase / 5-amino-6-(5-phospho-D-ribitylamino)uracil phosphatase: 127126995; 5-amino-6-(5-phospho-D-ribitylamino)uracil phosphatase: 127105572.
Step 5: New starting compound: D-Ribulose 5-phosphate <=> L-3,4-Dihydroxybutan-2-one 4-phosphate. D-Ribulose 5-phosphate <=> L-3,4-Dihydroxybutan-2-one 4-phosphate + Formate (R07281, EC 4.1.99.12). Catalysed by 3,4-dihydroxy 2-butanone 4-phosphate synthase / GTP cyclohydrolase II: 127084425, 127087129, 127100957.
Step 6: 5-Amino-6-(1-D-ribitylamino)uracil + L-3,4-Dihydroxybutan-2-one 4-phosphate <=> 6,7-Dimethyl-8-(D-ribityl)lumazine. 5-Amino-6-(1-D-ribitylamino)uracil + L-3,4-Dihydroxybutan-2-one 4-phosphate <=> 6,7-Dimethyl-8-(D-ribityl)lumazine + 2 H2O + Orthophosphate (R04457, EC 2.5.1.78). Catalysed by 6,7-dimethyl-8-ribityllumazine synthase: 127079085, 127107905.
Step 7: 6,7-Dimethyl-8-(D-ribityl)lumazine <=> Riboflavin. 2 6,7-Dimethyl-8-(D-ribityl)lumazine <=> Riboflavin + 5-Amino-6-(1-D-ribitylamino)uracil (R00066, EC 2.5.1.9). Catalysed by riboflavin synthase: 127079840, 127083147, 127096318, 127138260.
Step 8: Riboflavin <=> FMN. ATP + Riboflavin <=> ADP + FMN (R00549, EC 2.7.1.26). Catalysed by riboflavin kinase / FMN hydrolase: 127086978, 127087292, 127100502.
Step 9: FMN <=> FAD. ATP + FMN <=> Diphosphate + FAD (R00161, EC 2.7.7.2). Catalysed by FAD synthetase: 127091363.

C5 isoprenoid biosynthesis, non-mevalonate pathway (module M00096, complete in this genome):
Step 1: D-Glyceraldehyde 3-phosphate + Pyruvate <=> 1-Deoxy-D-xylulose 5-phosphate. Pyruvate + D-Glyceraldehyde 3-phosphate <=> 1-Deoxy-D-xylulose 5-phosphate + CO2 (R05636, EC 2.2.1.7). Catalysed by 1-deoxy-D-xylulose-5-phosphate synthase: 127073363, 127074980, 127079068, 127086730, 127093114.
Step 2: 1-Deoxy-D-xylulose 5-phosphate <=> 2-C-Methyl-D-erythritol 4-phosphate. 2-C-Methyl-D-erythritol 4-phosphate + NADP+ <=> 1-Deoxy-D-xylulose 5-phosphate + NADPH + H+ (R05688, EC 1.1.1.267). Catalysed by 1-deoxy-D-xylulose-5-phosphate reductoisomerase: 127073918, 127076536.
Step 3: 2-C-Methyl-D-erythritol 4-phosphate <=> 4-(Cytidine 5'-diphospho)-2-C-methyl-D-erythritol. 2-C-Methyl-D-erythritol 4-phosphate + CTP <=> 4-(Cytidine 5'-diphospho)-2-C-methyl-D-erythritol + Diphosphate (R05633, EC 2.7.7.60). Catalysed by 2-C-methyl-D-erythritol 4-phosphate cytidylyltransferase: 127138250.
Step 4: 4-(Cytidine 5'-diphospho)-2-C-methyl-D-erythritol <=> 2-Phospho-4-(cytidine 5'-diphospho)-2-C-methyl-D-erythritol. 4-(Cytidine 5'-diphospho)-2-C-methyl-D-erythritol + ATP <=> 2-Phospho-4-(cytidine 5'-diphospho)-2-C-methyl-D-erythritol + ADP (R05634, EC 2.7.1.148). Catalysed by 4-diphosphocytidyl-2-C-methyl-D-erythritol kinase: 127085377.
Step 5: 2-Phospho-4-(cytidine 5'-diphospho)-2-C-methyl-D-erythritol <=> 2-C-Methyl-D-erythritol 2,4-cyclodiphosphate. 2-Phospho-4-(cytidine 5'-diphospho)-2-C-methyl-D-erythritol <=> 2-C-Methyl-D-erythritol 2,4-cyclodiphosphate + CMP (R05637, EC 4.6.1.12). Catalysed by 2-C-methyl-D-erythritol 2,4-cyclodiphosphate synthase: 127120759.
Step 6: 2-C-Methyl-D-erythritol 2,4-cyclodiphosphate <=> 1-Hydroxy-2-methyl-2-butenyl 4-diphosphate. 2-C-Methyl-D-erythritol 2,4-cyclodiphosphate + 2 Reduced ferredoxin <=> 1-Hydroxy-2-methyl-2-butenyl 4-diphosphate + H2O + 2 Oxidized ferredoxin (R08689, EC 1.17.7.1). Catalysed by (E)-4-hydroxy-3-methylbut-2-enyl-diphosphate synthase: 127087033. Alternatively: 1-Hydroxy-2-methyl-2-butenyl 4-diphosphate + H2O + Oxidized flavodoxin <=> 2-C-Methyl-D-erythritol 2,4-cyclodiphosphate + Reduced flavodoxin (R10859, EC 1.17.7.3). Catalysed by (E)-4-hydroxy-3-methylbut-2-enyl-diphosphate synthase: 127087033.
Step 7: 1-Hydroxy-2-methyl-2-butenyl 4-diphosphate <=> Isopentenyl diphosphate. 1-Hydroxy-2-methyl-2-butenyl 4-diphosphate + 2 Reduced ferredoxin + 2 H+ <=> Isopentenyl diphosphate + 2 Oxidized ferredoxin + H2O (R05884, EC 1.17.7.4). Catalysed by 4-hydroxy-3-methylbut-2-en-1-yl diphosphate reductase: 127106160, 127106161.
Step 8: Isopentenyl diphosphate <=> Dimethylallyl diphosphate (R01123, EC 5.3.3.2). Catalysed by isopentenyl-diphosphate Delta-isomerase: 127126973.

Lysine biosynthesis, DAP aminotransferase pathway, aspartate => lysine (module M00527, complete in this genome):
Step 1: L-Aspartate <=> 4-Phospho-L-aspartate. ATP + L-Aspartate <=> ADP + 4-Phospho-L-aspartate (R00480, EC 2.7.2.4). Catalysed by aspartate kinase: 127126380, 127126762; bifunctional aspartokinase / homoserine dehydrogenase 1: 127083169, 127107504.
Step 2: 4-Phospho-L-aspartate <=> L-Aspartate 4-semialdehyde. L-Aspartate 4-semialdehyde + Orthophosphate + NADP+ <=> 4-Phospho-L-aspartate + NADPH + H+ (R02291, EC 1.2.1.11). Catalysed by aspartate-semialdehyde dehydrogenase: 127100869.
Step 3: L-Aspartate 4-semialdehyde <=> (2S,4S)-4-Hydroxy-2,3,4,5-tetrahydrodipicolinate. L-Aspartate 4-semialdehyde + Pyruvate <=> (2S,4S)-4-Hydroxy-2,3,4,5-tetrahydrodipicolinate + H2O (R10147, EC 4.3.3.7). Catalysed by 4-hydroxy-tetrahydrodipicolinate synthase: 127075788, 127075789, 127127206, 127135613.
Step 4: (2S,4S)-4-Hydroxy-2,3,4,5-tetrahydrodipicolinate <=> 2,3,4,5-Tetrahydrodipicolinate. 2,3,4,5-Tetrahydrodipicolinate + NAD+ + H2O <=> (2S,4S)-4-Hydroxy-2,3,4,5-tetrahydrodipicolinate + NADH + H+ (R04198, EC 1.17.1.8). Catalysed by 4-hydroxy-tetrahydrodipicolinate reductase: 127074499. Alternatively: 2,3,4,5-Tetrahydrodipicolinate + NADP+ + H2O <=> (2S,4S)-4-Hydroxy-2,3,4,5-tetrahydrodipicolinate + NADPH + H+ (R04199, EC 1.17.1.8). Catalysed by 4-hydroxy-tetrahydrodipicolinate reductase: 127074499.
Step 5: 2,3,4,5-Tetrahydrodipicolinate <=> LL-2,6-Diaminoheptanedioate. LL-2,6-Diaminoheptanedioate + 2-Oxoglutarate <=> 2,3,4,5-Tetrahydrodipicolinate + L-Glutamate + H2O (R07613, EC 2.6.1.83). Catalysed by LL-diaminopimelate aminotransferase: 127084873, 127100703.
Step 6: LL-2,6-Diaminoheptanedioate <=> meso-2,6-Diaminoheptanedioate (R02735, EC 5.1.1.7). Catalysed by diaminopimelate epimerase: 127127355.
Step 7: meso-2,6-Diaminoheptanedioate <=> L-Lysine. meso-2,6-Diaminoheptanedioate <=> L-Lysine + CO2 (R00451, EC 4.1.1.20). Catalysed by diaminopimelate decarboxylase: 127120123.

Ascorbate biosynthesis, plants, fructose-6P => ascorbate (module M00114, complete in this genome):
Step 1: D-Fructose 6-phosphate <=> D-Mannose 6-phosphate. D-Mannose 6-phosphate <=> D-Fructose 6-phosphate (R00772, EC 5.3.1.8). Catalysed by mannose-6-phosphate isomerase: 127128726.
Step 2: D-Mannose 6-phosphate <=> D-Mannose 1-phosphate (R01818, EC 5.4.2.8). Catalysed by phosphomannomutase: 127127122.
Step 3: D-Mannose 1-phosphate <=> GDP-mannose. GTP + D-Mannose 1-phosphate <=> Diphosphate + GDP-mannose (R00885, EC 2.7.7.13). Catalysed by mannose-1-phosphate guanylyltransferase: 127083579, 127083870, 127118264, 127122864.
Step 4: GDP-mannose <=> GDP-L-galactose (R00889, EC 5.1.3.18). Catalysed by GDP-D-mannose 3', 5'-epimerase: 127091812, 127132236.
Step 5: GDP-L-galactose <=> beta-L-Galactose 1-phosphate. GDP-L-galactose + D-Mannose 1-phosphate <=> beta-L-Galactose 1-phosphate + GDP-mannose (R07678, EC 2.7.7.69). Catalysed by GDP-L-galactose phosphorylase: 127084878, 127117675.
Step 6: beta-L-Galactose 1-phosphate <=> L-Galactose. beta-L-Galactose 1-phosphate + H2O <=> L-Galactose + Orthophosphate (R07674, EC 3.1.3.93). Catalysed by inositol-phosphate phosphatase / L-galactose 1-phosphate phosphatase: 127076822; inositol-phosphate phosphatase / L-galactose 1-phosphate phosphatase / histidinol-phosphatase: 127083375.
Step 7: L-Galactose <=> L-Galactono-1,4-lactone. L-Galactose + NAD+ <=> L-Galactono-1,4-lactone + NADH + H+ (R07675, EC 1.1.1.316). Catalysed by L-galactose dehydrogenase: 127108282.
Step 8: L-Galactono-1,4-lactone <=> Ascorbate. L-Galactono-1,4-lactone + 2 Ferricytochrome c <=> Ascorbate + 2 Ferrocytochrome c + 2 H+ (R00640, EC 1.3.2.3). Catalysed by L-galactono-1,4-lactone dehydrogenase: 127098460.

Gibberellin A12 biosynthesis, plants, GAPP => GA12 (module M00927, complete in this genome):
Step 1: Geranylgeranyl diphosphate <=> ent-Copalyl diphosphate (R02068, EC 5.5.1.13). Catalysed by ent-copalyl diphosphate synthase: 127128589.
Step 2: ent-Copalyl diphosphate <=> ent-Kaurene. ent-Copalyl diphosphate <=> ent-Kaurene + Diphosphate (R05092, EC 4.2.3.19). Catalysed by ent-kaurene synthase: 127134672.
Step 3: ent-Kaurene <=> Kaur-16-en-18-ol. ent-Kaurene + [Reduced NADPH---hemoprotein reductase] + Oxygen <=> Kaur-16-en-18-ol + [Oxidized NADPH---hemoprotein reductase] + H2O (R06291, EC 1.14.14.86). Catalysed by ent-kaurene oxidase: 127087656.
Step 4: Kaur-16-en-18-ol <=> Kaur-16-en-18-al. Kaur-16-en-18-ol + [Reduced NADPH---hemoprotein reductase] + Oxygen <=> Kaur-16-en-18-al + [Oxidized NADPH---hemoprotein reductase] + 2 H2O (R06292, EC 1.14.14.86). Catalysed by ent-kaurene oxidase: 127087656.
Step 5: Kaur-16-en-18-al <=> Kaur-16-en-18-oic acid. Kaur-16-en-18-al + [Reduced NADPH---hemoprotein reductase] + Oxygen <=> Kaur-16-en-18-oic acid + [Oxidized NADPH---hemoprotein reductase] + H2O (R06293, EC 1.14.14.86). Catalysed by ent-kaurene oxidase: 127087656.
Step 6: Kaur-16-en-18-oic acid <=> ent-7alpha-Hydroxykaur-16-en-19-oic acid. Kaur-16-en-18-oic acid + [Reduced NADPH---hemoprotein reductase] + Oxygen <=> ent-7alpha-Hydroxykaur-16-en-19-oic acid + [Oxidized NADPH---hemoprotein reductase] + H2O (R06294, EC 1.14.14.107). Catalysed by ent-kaurenoic acid monooxygenase: 127074744, 127074755.
Step 7: ent-7alpha-Hydroxykaur-16-en-19-oic acid <=> Gibberellin A12 aldehyde. ent-7alpha-Hydroxykaur-16-en-19-oic acid + [Reduced NADPH---hemoprotein reductase] + Oxygen <=> Gibberellin A12 aldehyde + [Oxidized NADPH---hemoprotein reductase] + 2 H2O (R06295, EC 1.14.14.107). Catalysed by ent-kaurenoic acid monooxygenase: 127074744, 127074755.
Step 8: Gibberellin A12 aldehyde <=> Gibberellin A12. Gibberellin A12 aldehyde + [Reduced NADPH---hemoprotein reductase] + Oxygen <=> Gibberellin A12 + [Oxidized NADPH---hemoprotein reductase] + H2O (R06297, EC 1.14.14.107). Catalysed by ent-kaurenoic acid monooxygenase: 127074744, 127074755.

Gibberellin A4/A1 biosynthesis, plants, GA12/GA53 => GA4/GA1 (module M00928, complete in this genome):
Step 1: Gibberellin A12 <=> Gibberellin A15 open lactone. Gibberellin A12 + 2-Oxoglutarate + Oxygen <=> Gibberellin A15 open lactone + Succinate + CO2 (R06322, EC 1.14.11.12). Catalysed by gibberellin-44 dioxygenase: 127075823, 127079211, 127082735, 127093288, 127097089, 127130471.
Step 2: Gibberellin A15 open lactone <=> Gibberellin A24. Gibberellin A15 open lactone + 2-Oxoglutarate + Oxygen <=> Gibberellin A24 + Succinate + CO2 + H2O (R06323, EC 1.14.11.12). Catalysed by gibberellin-44 dioxygenase: 127075823, 127079211, 127082735, 127093288, 127097089, 127130471.
Step 3: Gibberellin A24 <=> Gibberellin A9. Gibberellin A24 <=> Gibberellin A9 + CO2 (R06326, EC 1.14.11.12). Catalysed by gibberellin-44 dioxygenase: 127075823, 127079211, 127082735, 127093288, 127097089, 127130471.
Step 4: Gibberellin A9 <=> Gibberellin A4. Gibberellin A9 + 2-Oxoglutarate + Oxygen <=> Gibberellin A4 + Succinate + CO2 (R06336, EC 1.14.11.15). Catalysed by gibberellin 3beta-dioxygenase: 127087529, 127097843.
Step 5: New starting compound: Gibberellin A53 <=> Gibberellin A44 diacid. Gibberellin A53 + 2-Oxoglutarate + Oxygen <=> Gibberellin A44 diacid + Succinate + CO2 (R05097, EC 1.14.11.12). Catalysed by gibberellin-44 dioxygenase: 127075823, 127079211, 127082735, 127093288, 127097089, 127130471.
Step 6: Gibberellin A44 diacid <=> Gibberellin A19. Gibberellin A44 diacid + 2-Oxoglutarate + Oxygen <=> Gibberellin A19 + Succinate + CO2 + H2O (R03806, EC 1.14.11.12). Catalysed by gibberellin-44 dioxygenase: 127075823, 127079211, 127082735, 127093288, 127097089, 127130471.
Step 7: Gibberellin A19 <=> Gibberellin A20. Gibberellin A19 + 2 2-Oxoglutarate + 2 Oxygen <=> Gibberellin A20 + 3 CO2 + 2 Succinate + H2O (R03807, EC 1.14.11.12). Catalysed by gibberellin-44 dioxygenase: 127075823, 127079211, 127082735, 127093288, 127097089, 127130471.
Step 8: Gibberellin A20 <=> Gibberellin A1. Gibberellin A20 + 2-Oxoglutarate + Oxygen <=> Gibberellin A1 + Succinate + CO2 (R03009, EC 1.14.11.15). Catalysed by gibberellin 3beta-dioxygenase: 127087529, 127097843.

Castasterone biosynthesis, plants, campesterol => castasterone (module M00371, complete in this genome):
Step 1: Campesterol <=> 22alpha-Hydroxy-campesterol. Campesterol + Oxygen + [Reduced NADPH---hemoprotein reductase] <=> 22alpha-Hydroxy-campesterol + [Oxidized NADPH---hemoprotein reductase] + H2O (R07445, EC 1.14.14.178). Catalysed by steroid 22S-hydroxylase: 127120259, 127135353; steroid 22S-hydroxylase: 127128065.
Step 2: 22alpha-Hydroxy-campesterol <=> (22S)-22-Hydroxycampest-4-en-3-one. 22alpha-Hydroxy-campesterol + [Reduced NADPH---hemoprotein reductase] + Oxygen <=> (22S)-22-Hydroxycampest-4-en-3-one + [Oxidized NADPH---hemoprotein reductase] + 2 H2O (R07446, EC 1.14.19.79). Catalysed by 3beta,22alpha-dihydroxysteroid 3-dehydrogenase: 127083957, 127118165.
Step 3: (22S)-22-Hydroxycampest-4-en-3-one <=> 22alpha-Hydroxy-5alpha-campestan-3-one. (22S)-22-Hydroxycampest-4-en-3-one + NADPH + H+ <=> 22alpha-Hydroxy-5alpha-campestan-3-one + NADP+ (R07447, EC 1.3.1.22). Catalysed by steroid 5-alpha-reductase: 127127501.
Step 4: 22alpha-Hydroxy-5alpha-campestan-3-one <=> 3-Dehydro-6-deoxoteasterone. 22alpha-Hydroxy-5alpha-campestan-3-one + [Reduced NADPH---hemoprotein reductase] + Oxygen <=> 3-Dehydro-6-deoxoteasterone + [Oxidized NADPH---hemoprotein reductase] + H2O (R07791, EC 1.14.14.147). Catalysed by 3-epi-6-deoxocathasterone 23-monooxygenase: 127074637, 127120195; 3-epi-6-deoxocathasterone 23-monooxygenase: 127076400, 127076401.
Step 5: 3-Dehydro-6-deoxoteasterone => 6-Deoxotyphasterol. Reaction R07473. No gene is listed for this step.
Step 6: 6-Deoxotyphasterol <=> 6-Deoxocastasterone. 6-Deoxotyphasterol + NADPH + H+ + Oxygen <=> 6-Deoxocastasterone + NADP+ + H2O (R07474, EC 1.14.-.-). Catalysed by typhasterol/6-deoxotyphasterol 2alpha-hydroxylase: 127076265.
Step 7: 6-Deoxocastasterone <=> 6alpha-Hydroxycastasterone. 6-Deoxocastasterone + Oxygen + [Reduced NADPH---hemoprotein reductase] <=> 6alpha-Hydroxycastasterone + H2O + [Oxidized NADPH---hemoprotein reductase] (R07450, EC 1.14.14.179). Catalysed by brassinosteroid 6-oxygenase: 127115423, 127115432, 127120958, 127128705.
Step 8: 6alpha-Hydroxycastasterone <=> Castasterone. 6alpha-Hydroxycastasterone + Oxygen + [Reduced NADPH---hemoprotein reductase] <=> Castasterone + 2 H2O + [Oxidized NADPH---hemoprotein reductase] (R07451, EC 1.14.14.179). Catalysed by brassinosteroid 6-oxygenase: 127115423, 127115432, 127120958, 127128705.

C5 isoprenoid biosynthesis, mevalonate pathway (module M00095, complete in this genome):
Step 1: Acetyl-CoA <=> Acetoacetyl-CoA. 2 Acetyl-CoA <=> CoA + Acetoacetyl-CoA (R00238, EC 2.3.1.16, 2.3.1.9). Catalysed by acetyl-CoA C-acetyltransferase: 127117482, 127138281; acetyl-CoA acyltransferase 1: 127092337, 127101654.
Step 2: Acetoacetyl-CoA + Acetyl-CoA <=> (S)-3-Hydroxy-3-methylglutaryl-CoA. (S)-3-Hydroxy-3-methylglutaryl-CoA + CoA <=> Acetyl-CoA + H2O + Acetoacetyl-CoA (R01978, EC 2.3.3.10). Catalysed by hydroxymethylglutaryl-CoA synthase: 127120699.
Step 3: (S)-3-Hydroxy-3-methylglutaryl-CoA <=> (R)-Mevalonate. (R)-Mevalonate + CoA + 2 NADP+ <=> (S)-3-Hydroxy-3-methylglutaryl-CoA + 2 NADPH + 2 H+ (R02082, EC 1.1.1.34). Catalysed by hydroxymethylglutaryl-CoA reductase (NADPH): 127074798, 127117940, 127119955, 127119956.
Step 4: (R)-Mevalonate <=> (R)-5-Phosphomevalonate. ATP + (R)-Mevalonate <=> ADP + (R)-5-Phosphomevalonate (R02245, EC 2.7.1.36). Catalysed by mevalonate kinase: 127132343.
Step 5: (R)-5-Phosphomevalonate <=> (R)-5-Diphosphomevalonate. ATP + (R)-5-Phosphomevalonate <=> ADP + (R)-5-Diphosphomevalonate (R03245, EC 2.7.4.2). Catalysed by phosphomevalonate kinase: 127082115.
Step 6: (R)-5-Diphosphomevalonate <=> Isopentenyl diphosphate. ATP + (R)-5-Diphosphomevalonate <=> ADP + Orthophosphate + Isopentenyl diphosphate + CO2 (R01121, EC 4.1.1.33). Catalysed by diphosphomevalonate decarboxylase: 127097697.
Step 7: Isopentenyl diphosphate <=> Dimethylallyl diphosphate. Reaction R01123 (127126973), as in step 8 of module M00096.

Tryptophan biosynthesis, chorismate => tryptophan (module M00023, complete in this genome):
Step 1: Chorismate <=> Anthranilate. Chorismate + Ammonia <=> Anthranilate + Pyruvate + H2O (R00985, EC 4.1.3.27). Catalysed by anthranilate synthase component I: 127083948, 127092191; anthranilate synthase component II: 127096412. Alternatively: Chorismate + L-Glutamine <=> Anthranilate + Pyruvate + L-Glutamate (R00986, EC 4.1.3.27). Catalysed by anthranilate synthase component I: 127083948, 127092191; anthranilate synthase component II: 127096412.
Step 2: Anthranilate <=> N-(5-Phospho-D-ribosyl)anthranilate. N-(5-Phospho-D-ribosyl)anthranilate + Diphosphate <=> Anthranilate + 5-Phospho-alpha-D-ribose 1-diphosphate (R01073, EC 2.4.2.18). Catalysed by anthranilate phosphoribosyltransferase: 127083645.
Step 3: N-(5-Phospho-D-ribosyl)anthranilate <=> 1-(2-Carboxyphenylamino)-1-deoxy-D-ribulose 5-phosphate (R03509, EC 5.3.1.24). Catalysed by phosphoribosylanthranilate isomerase: 127083982.
Step 4: 1-(2-Carboxyphenylamino)-1-deoxy-D-ribulose 5-phosphate <=> Indoleglycerol phosphate. 1-(2-Carboxyphenylamino)-1-deoxy-D-ribulose 5-phosphate <=> Indoleglycerol phosphate + CO2 + H2O (R03508, EC 4.1.1.48). Catalysed by indole-3-glycerol phosphate synthase: 127078806, 127106598, 127118080.
Step 5: Indoleglycerol phosphate <=> L-Tryptophan. L-Serine + Indoleglycerol phosphate <=> L-Tryptophan + D-Glyceraldehyde 3-phosphate + H2O (R02722, EC 4.2.1.20). Catalysed by tryptophan synthase alpha chain: 127125764, 127126107; tryptophan synthase beta chain: 127076831, 127084947, 127084978; tryptophan synthase beta chain: 127120605.

Glyoxylate cycle (module M00012, complete in this genome):
Step 1: Acetyl-CoA + Oxaloacetate <=> Citrate. Citrate + CoA <=> Acetyl-CoA + H2O + Oxaloacetate (R00351, EC 2.3.3.1). Catalysed by citrate synthase: 127084992, 127134556.
Step 2: Citrate <=> cis-Aconitate. Citrate <=> cis-Aconitate + H2O (R01325, EC 4.2.1.3). Catalysed by aconitate hydratase: 127086740, 127101208, 127103003, 127103004, 127120097, 127137937.
Step 3: cis-Aconitate <=> Isocitrate. Isocitrate <=> cis-Aconitate + H2O (R01900, EC 4.2.1.3). Catalysed by aconitate hydratase: 127086740, 127101208, 127103003, 127103004, 127120097, 127137937.
Step 4: Isocitrate <=> Glyoxylate. Isocitrate <=> Succinate + Glyoxylate (R00479, EC 4.1.3.1). Catalysed by isocitrate/methylisocitrate lyase: 127105723.
Step 5: Acetyl-CoA + Glyoxylate <=> (S)-Malate. (S)-Malate + CoA <=> Acetyl-CoA + H2O + Glyoxylate (R00472, EC 2.3.3.9). Catalysed by malate synthase: 127076016.
Step 6: (S)-Malate <=> Oxaloacetate. (S)-Malate + NAD+ <=> Oxaloacetate + NADH + H+ (R00342, EC 1.1.1.37). Catalysed by malate dehydrogenase: 127076770, 127096802, 127098197; malate dehydrogenase: 127073794, 127075368, 127108367, 127119190, 127120517.

Threonine biosynthesis, aspartate => homoserine => threonine (module M00018, complete in this genome):
Step 1: L-Aspartate <=> 4-Phospho-L-aspartate. Reaction R00480 (127126380, 127126762, 127083169, 127107504), as in step 1 of module M00527.
Step 2: 4-Phospho-L-aspartate <=> L-Aspartate 4-semialdehyde. Reaction R02291 (127100869), as in step 2 of module M00527.
Step 3: L-Aspartate 4-semialdehyde <=> L-Homoserine. L-Homoserine + NAD+ <=> L-Aspartate 4-semialdehyde + NADH + H+ (R01773, EC 1.1.1.3). Catalysed by bifunctional aspartokinase / homoserine dehydrogenase 1: 127083169, 127107504. Alternatively: L-Homoserine + NADP+ <=> L-Aspartate 4-semialdehyde + NADPH + H+ (R01775, EC 1.1.1.3). Catalysed by bifunctional aspartokinase / homoserine dehydrogenase 1: 127083169, 127107504.
Step 4: L-Homoserine <=> O-Phospho-L-homoserine. ATP + L-Homoserine <=> ADP + O-Phospho-L-homoserine (R01771, EC 2.7.1.39). Catalysed by homoserine kinase: 127117446, 127117447.
Step 5: O-Phospho-L-homoserine <=> L-Threonine. O-Phospho-L-homoserine + H2O <=> L-Threonine + Orthophosphate (R01466, EC 4.2.3.1). Catalysed by threonine synthase: 127082036, 127082067, 127082231, 127082471, 127087308, 127115182, 127138662.

Flavanone biosynthesis, phenylalanine => naringenin (module M00137, complete in this genome):
Step 1: L-Phenylalanine <=> trans-Cinnamate. Reaction R00697 (127092228, 127098546, 127117466, 127117704, 127125804, 127125805, 127125806, 127126312, 127132696, 127132697), as in step 1 of module M00039.
Step 2: trans-Cinnamate <=> 4-Coumarate. Reaction R02253 (127091226, 127118437), as in step 2 of module M00039.
Step 3: 4-Coumarate <=> p-Coumaroyl-CoA. Reaction R01616 (127074015, 127074017, 127084245, 127084730, 127087090, 127097627, 127101129, 127103308, 127119821, 127120897, 127135279, 127138550), as in step 4 of module M00039.
Step 4: p-Coumaroyl-CoA <=> Naringenin chalcone. p-Coumaroyl-CoA + 3 Malonyl-CoA <=> Naringenin chalcone + 4 CoA + 3 CO2 (R01613, EC 2.3.1.74). Catalysed by chalcone synthase: 127082739, 127083018, 127083030, 127083032, 127083033, 127083195, 127083196, 127120633, 127120634, 127120635, 127120636, 127120637, 127120888, 127120889, 127120890, 127120892, 127120893, 127126731.
Step 5: Naringenin chalcone <=> Naringenin. Naringenin <=> Naringenin chalcone (R02446, EC 5.5.1.6). Catalysed by chalcone isomerase: 127080777, 127098130, 127098131, 127098132, 127098133.

Pterocarpan biosynthesis, daidzein => medicarpin (module M00942, complete in this genome):
Step 1: Daidzein <=> Formononetin. Daidzein + S-Adenosyl-L-methionine <=> Formononetin + S-Adenosyl-L-homocysteine (R06564, EC 2.1.1.46, 2.1.1.212). Catalysed by 2,7,4'-trihydroxyisoflavanone 4'-O-methyltransferase / isoflavone 4'-O-methyltransferase: 127108027.
Step 2: Formononetin <=> 2'-Hydroxyformononetin. Formononetin + [Reduced NADPH---hemoprotein reductase] + Oxygen <=> 2'-Hydroxyformononetin + [Oxidized NADPH---hemoprotein reductase] + H2O (R06560, EC 1.14.14.89, 1.14.14.90). Catalysed by isoflavone/4'-methoxyisoflavone 2'-hydroxylase: 127074396, 127105873, 127107394, 127120436, 127120437, 127120438, 127127982.
Step 3: 2'-Hydroxyformononetin <=> (-)-Vestitone. 2'-Hydroxyformononetin + NADPH + H+ <=> (-)-Vestitone + NADP+ (R06562, EC 1.3.1.45). Catalysed by 2'-hydroxyisoflavone reductase: 127120219.
Step 4: (-)-Vestitone <=> 7,2'-Dihydroxy-4'-methoxy-isoflavanol. (-)-Vestitone + NADPH + H+ <=> 7,2'-Dihydroxy-4'-methoxy-isoflavanol + NADP+ (R07737, EC 1.1.1.348). Catalysed by vestitone reductase: 127127236.
Step 5: 7,2'-Dihydroxy-4'-methoxy-isoflavanol <=> Medicarpin. 7,2'-Dihydroxy-4'-methoxy-isoflavanol <=> Medicarpin + H2O (R07738, EC 4.2.1.139). Catalysed by pterocarpan synthase: 127126201.

Abscisic acid biosynthesis, plants, 9'-cis-neoxanthin/9-cis-violaxanthin => abscisic acid (module M00372, complete in this genome):
Step 1: 9'-cis-Neoxanthin <=> Xanthoxin. 9'-cis-Neoxanthin + Oxygen <=> Xanthoxin + C25-Allenic-apo-aldehyde (R06952, EC 1.13.11.51). Catalysed by 9-cis-epoxycarotenoid dioxygenase: 127105015, 127119670, 127119932.
Step 2: New starting compound: 9-cis-Violaxanthin <=> Xanthoxin. 9-cis-Violaxanthin + Oxygen <=> Xanthoxin + C25-Epoxy-apo-aldehyde (R06953, EC 1.13.11.51). Catalysed by 9-cis-epoxycarotenoid dioxygenase: 127105015, 127119670, 127119932.
Step 3: Xanthoxin <=> Abscisic aldehyde. Xanthoxin + NAD+ <=> Abscisic aldehyde + NADH + H+ (R06954, EC 1.1.1.288). Catalysed by xanthoxin dehydrogenase: 127085747.
Step 4: Abscisic aldehyde <=> Abscisate. Abscisic aldehyde + H2O + Oxygen <=> Abscisate + Hydrogen peroxide (R06957, EC 1.2.3.14). Catalysed by abscisic-aldehyde oxidase: 127117957, 127117958, 127117959, 127117961.

Leucine biosynthesis, 2-oxoisovalerate => 2-oxoisocaproate (module M00432, complete in this genome):
Step 1: 3-Methyl-2-oxobutanoic acid + Acetyl-CoA <=> alpha-Isopropylmalate. alpha-Isopropylmalate + CoA <=> Acetyl-CoA + 3-Methyl-2-oxobutanoic acid + H2O (R01213, EC 2.3.3.13). Catalysed by 2-isopropylmalate synthase: 127098515, 127131607.
Step 2: alpha-Isopropylmalate <=> (2R,3S)-3-Isopropylmalate. alpha-Isopropylmalate <=> 2-Isopropylmaleate + H2O (R03968, EC 4.2.1.33). Catalysed by 3-isopropylmalate/(R)-2-methylmalate dehydratase large subunit: 127098345, 127130381; 3-isopropylmalate/(R)-2-methylmalate dehydratase small subunit: 127107604. Then: (2R,3S)-3-Isopropylmalate <=> 2-Isopropylmaleate + H2O (R04001, EC 4.2.1.33). Catalysed by 3-isopropylmalate/(R)-2-methylmalate dehydratase large subunit: 127098345, 127130381; 3-isopropylmalate/(R)-2-methylmalate dehydratase small subunit: 127107604.
Step 3: (2R,3S)-3-Isopropylmalate => 4-Methyl-2-oxopentanoate. (2R,3S)-3-Isopropylmalate + NAD+ <=> (2S)-2-Isopropyl-3-oxosuccinate + NADH + H+ (R04426, EC 1.1.1.85). Catalysed by 3-isopropylmalate dehydrogenase: 127087615. Then: 4-Methyl-2-oxopentanoate + CO2 <=> (2S)-2-Isopropyl-3-oxosuccinate (R01652). Non-enzymatic.

Isoflavone biosynthesis, liquiritigenin/naringenin => daidzein/genistein (module M00941, complete in this genome):
Step 1: Liquiritigenin <=> 2,7,4'-Trihydroxyisoflavanone. Liquiritigenin + Oxygen + [Reduced NADPH---hemoprotein reductase] <=> 2,7,4'-Trihydroxyisoflavanone + H2O + [Oxidized NADPH---hemoprotein reductase] (R07777, EC 1.14.14.87). Catalysed by 2-hydroxyisoflavanone synthase: 127101469, 127108024, 127108029.
Step 2: 2,7,4'-Trihydroxyisoflavanone <=> Daidzein. 2,7,4'-Trihydroxyisoflavanone <=> Daidzein + H2O (R07317, EC 4.2.1.105). Catalysed by 2-hydroxyisoflavanone dehydratase: 127076827, 127097146.
Step 3: New starting compound: Naringenin <=> 2-Hydroxy-2,3-dihydrogenistein. Naringenin + Oxygen + [Reduced NADPH---hemoprotein reductase] <=> 2-Hydroxy-2,3-dihydrogenistein + H2O + [Oxidized NADPH---hemoprotein reductase] (R07778, EC 1.14.14.87). Catalysed by 2-hydroxyisoflavanone synthase: 127101469, 127108024, 127108029.
Step 4: 2-Hydroxy-2,3-dihydrogenistein <=> Genistein. 2-Hydroxy-2,3-dihydrogenistein <=> Genistein + H2O (R06793, EC 4.2.1.105). Catalysed by 2-hydroxyisoflavanone dehydratase: 127076827, 127097146.

Lutein biosynthesis, plants, lycopene => lutein (module M01040, complete in this genome):
Step 1: Lycopene <=> delta-Carotene (R06963, EC 5.5.1.18). Catalysed by lycopene epsilon-cyclase: 127136406.
Step 2: delta-Carotene <=> alpha-Carotene (R06962, EC 5.5.1.19). Catalysed by lycopene beta-cyclase: 127126417.
Step 3: alpha-Carotene <=> Zeinoxanthin. alpha-Carotene + 2 Reduced ferredoxin + H+ + Oxygen <=> Zeinoxanthin + 2 Oxidized ferredoxin + H2O (R07530, EC 1.14.15.24, 1.14.-.-). Catalysed by beta-carotene 3-hydroxylase: 127091743, 127128358; beta-ring hydroxylase: 127127008.
Step 4: Zeinoxanthin <=> Lutein. Zeinoxanthin + [Reduced NADPH---hemoprotein reductase] + Oxygen <=> Lutein + [Oxidized NADPH---hemoprotein reductase] + H2O (R07531, EC 1.14.14.158). Catalysed by carotenoid epsilon hydroxylase: 127093315.

Xanthophyll cycle (module M01046, complete in this genome):
Step 1: Violaxanthin <=> Antheraxanthin. Violaxanthin + Ascorbate <=> Antheraxanthin + Dehydroascorbate + H2O (R07178, EC 1.23.5.1). Catalysed by violaxanthin de-epoxidase: 127132169.
Step 2: Antheraxanthin <=> Zeaxanthin. Antheraxanthin + Ascorbate <=> Zeaxanthin + Dehydroascorbate + H2O (R07179, EC 1.23.5.1). Catalysed by violaxanthin de-epoxidase: 127132169.
Step 3: Zeaxanthin <=> Antheraxanthin. Zeaxanthin + 2 Reduced ferredoxin + 2 H+ + Oxygen <=> Antheraxanthin + 2 Oxidized ferredoxin + H2O (R06946, EC 1.14.15.21). Catalysed by zeaxanthin epoxidase: 127074453, 127120386.
Step 4: Antheraxanthin <=> Violaxanthin. Antheraxanthin + 2 Reduced ferredoxin + 2 H+ + Oxygen <=> Violaxanthin + 2 Oxidized ferredoxin + H2O (R06947, EC 1.14.15.21). Catalysed by zeaxanthin epoxidase: 127074453, 127120386.

Zeaxanthin biosynthesis, lycopene => beta-carotene => zeaxanthin (module M01045, complete in this genome):
Step 1: Lycopene <=> gamma-Carotene (R05341, EC 5.5.1.19). Catalysed by lycopene beta-cyclase: 127126417.
Step 2: gamma-Carotene <=> beta-Carotene (R03824, EC 5.5.1.19). Catalysed by lycopene beta-cyclase: 127126417.
Step 3: beta-Carotene <=> beta-Cryptoxanthin. beta-Carotene + 2 Reduced ferredoxin + H+ + Oxygen <=> beta-Cryptoxanthin + 2 Oxidized ferredoxin + H2O (R07558, EC 1.14.15.24, 1.14.-.-). Catalysed by beta-carotene 3-hydroxylase: 127091743, 127128358; beta-ring hydroxylase: 127127008.
